1403338.3 (emmamglass/PATHGENN): Terpenoid backbone biosynthesis
Organism: Porphyromonas gingivalis A7A1-28
11 reactions and 9 genes.
The model file names no subsystems; reactions are grouped by the subsystem or pathway that their identifiers have in BiGG, VMH, KEGG or MetaCyc, so a group may be only a fragment of its pathway.
Gene identifiers with a prefix, such as pgi:PG_0935, appear to be sequence matches in KEGG and can belong to other species.

1. Cdp-Me Kinase, EC 2.7.1.148
   4--cytidine5-diphospho-2-C-methyl-D-erythritol + ATP <=> 2-phospho-4--cytidine5-diphospho-2-C-methyl-D-erythritol + ADP + H+  (cytosol)
   Genes: pgi:PG_0935

2. 2-C-methyl-D-erythritol 2,4-cyclodiphosphate synthase, EC 4.6.1.12
   2-C-methyl-D-erythritol2-4-cyclodiphosphate + CMP => 2-phospho-4--cytidine5-diphospho-2-C-methyl-D-erythritol  (cytosol)
   Genes: pgi:PG_0028

3. 1-Deoxy-D-xylulose-5-phosphate isomeroreductase, EC 1.1.1.267
   2-C-methyl-D-erythritol4-phosphate + NADP <=> NADPH + H+ + 1-deoxy-D-xylulose5-phosphate  (cytosol)
   Genes: pgi:PG_1364

4. (E)-4-hydroxy-3-methylbut-2-en-1-yl-diphosphate:oxidized ferredoxin, EC 1.17.7.1
   2 H+ + 2-C-methyl-D-erythritol2-4-cyclodiphosphate + 2 Reducedferredoxin <=> H2O + 1-Hydroxy-2-methyl-2-butenyl 4-diphosphate + 2 Oxidizedferredoxin  (cytosol)
   Genes: pgi:PG_0952

5. (E)-4-hydroxy-3-methylbut-2-en-1-yl diphosphate reductase, EC 1.17.1.2
   1-Hydroxy-2-methyl-2-butenyl 4-diphosphate + NADH + H+ => DMAPP + H2O + NAD  (cytosol)
   Genes: pgi:PG_0604 or piv:NCTC13079_00754

6. (2E,6E)-farnesyl diphosphate synthetase, EC 2.5.1.1
   Isopentenyldiphosphate + DMAPP => PPi + H+ + Geranyldiphosphate  (cytosol)
   Genes: pgi:PG_0784

7. (2E,6E)-farnesyl diphosphate synthase, EC 2.5.1.10
   Geranyldiphosphate + Isopentenyldiphosphate => PPi + H+ + Farnesyldiphosphate  (cytosol)
   Genes: pgi:PG_0784

8. (2E,6E)-Farnesyl-Diphosphate:Isopentenyl-Diphosphate Farnesyltranstransferase (Adding 5 Isopentenyl Units), EC 2.5.1.90
   5 Isopentenyldiphosphate + Farnesyldiphosphate => Farnesylfarnesylgeraniol + 5 PPi + 5 H+  (cytosol)
   Genes: pgn:PGN_1943

9. Trans,Trans-Farnesyl-Diphosphate:Isopentenyl-Diphosphate Farnesyltranstransferase, EC 2.5.1.29
   Isopentenyldiphosphate + Farnesyldiphosphate => Geranylgeranyl diphosphate + PPi + H+  (cytosol)
   Genes: pgi:PG_0784

10. (E)-4-hydroxy-3-methylbut-2-en-1-yl diphosphate reductase, EC 1.17.1.2
   NADPH + H+ + 1-Hydroxy-2-methyl-2-butenyl 4-diphosphate => H2O + NADP + Isopentenyldiphosphate  (cytosol)
   Genes: pgi:PG_0604 or piv:NCTC13079_00754

11. Di-Trans,Poly-Cis-Decaprenyl-Diphosphate:Isopentenyl-Diphosphate, EC 2.5.1.31
   trans,trans,cis-Geranylgeranyl diphosphate + 7 Isopentenyldiphosphate => Bactoprenyl diphosphate + 7 PPi + 7 H+  (cytosol)
   Genes: pgt:PGTDC60_0461